Metabolic pathways - Methylocaldum marinum (part 5 of 7)
KEGG pathway mmai01100
Organism: Methylocaldum marinum (Prokaryotes > Bacteria > other Gammaproteobacteria > Methylocaldum)
Derived from the reference map by orthology, which does not show that the pathway is active here.

Further reactions:
- 3-Oxo-OPC6-CoA <=> OPC4-CoA. OPC4-CoA + Acetyl-CoA <=> CoA + 3-Oxo-OPC6-CoA (R07895, EC 2.3.1.16). Catalysed by acetyl-CoA acyltransferase: sS8_4055.
- 3-Oxo-OPC4-CoA <=> (+)-7-Isojasmonic acid CoA. (+)-7-Isojasmonic acid CoA + Acetyl-CoA <=> CoA + 3-Oxo-OPC4-CoA (R07899, EC 2.3.1.16). Catalysed by acetyl-CoA acyltransferase: sS8_4055.
- Pyruvate <=> Phosphoenolpyruvate. ATP + Pyruvate + H2O <=> AMP + Phosphoenolpyruvate + Orthophosphate (R00199, EC 2.7.9.2). Catalysed by pyruvate, water dikinase: sS8_0733.
- 2-Oxoglutarate + Acetyl-CoA <=> (R)-2-Hydroxybutane-1,2,4-tricarboxylate. Acetyl-CoA + H2O + 2-Oxoglutarate <=> (R)-2-Hydroxybutane-1,2,4-tricarboxylate + CoA (R00271, EC 2.3.3.14). Catalysed by homocitrate synthase NifV: sS8_5511.
- Acetoacetyl-CoA <=> (R)-3-Hydroxybutanoyl-CoA. (R)-3-Hydroxybutanoyl-CoA + NADP+ <=> Acetoacetyl-CoA + NADPH + H+ (R01977, EC 1.1.1.36). Catalysed by acetoacetyl-CoA reductase: sS8_1418.
- 2-Oxoglutarate <=> L-Glutamate. L-Glutamate + NADP+ + H2O <=> 2-Oxoglutarate + Ammonia + NADPH + H+ (R00248, EC 1.4.1.13). Catalysed by glutamate synthase (NADPH) small chain: sS8_5618.
- 5'-Methylthioadenosine <=> S-Methyl-5-thio-D-ribose 1-phosphate. 5'-Methylthioadenosine + Orthophosphate <=> Adenine + S-Methyl-5-thio-D-ribose 1-phosphate (R01402, EC 2.4.2.28). Catalysed by purine-nucleoside/S-methyl-5'-thioadenosine phosphorylase / adenosine deaminase: sS8_3276.
- S-Methyl-5-thio-D-ribose 1-phosphate <=> S-Methyl-5-thio-D-ribulose 1-phosphate (R04420, EC 5.3.1.23). Catalysed by methylthioribose-1-phosphate isomerase: sS8_2043.
- S-Methyl-5-thio-D-ribulose 1-phosphate <=> 2,3-Diketo-5-methylthiopentyl-1-phosphate. S-Methyl-5-thio-D-ribulose 1-phosphate <=> 2,3-Diketo-5-methylthiopentyl-1-phosphate + H2O (R07392, EC 4.2.1.109). Catalysed by methylthioribulose-1-phosphate dehydratase: sS8_2501.
- 2,3-Diketo-5-methylthiopentyl-1-phosphate <=> 1,2-Dihydroxy-5-(methylthio)pent-1-en-3-one. 2,3-Diketo-5-methylthiopentyl-1-phosphate + H2O <=> 1,2-Dihydroxy-5-(methylthio)pent-1-en-3-one + Orthophosphate (R07395, EC 3.1.3.77). Catalysed by enolase-phosphatase E1: sS8_2503.
- 1,2-Dihydroxy-5-(methylthio)pent-1-en-3-one <=> 4-Methylthio-2-oxobutanoic acid. 1,2-Dihydroxy-5-(methylthio)pent-1-en-3-one + Oxygen <=> 4-Methylthio-2-oxobutanoic acid + Formate (R07364, EC 1.13.11.54). Catalysed by 1,2-dihydroxy-3-keto-5-methylthiopentene dioxygenase: sS8_2502.
- trans-Anhydromevalonate 5-phosphate <=> Isopentenyl phosphate. trans-Anhydromevalonate 5-phosphate <=> Isopentenyl phosphate + CO2 (R12895, EC 4.1.1.126). Catalysed by flavin prenyltransferase: sS8_2220.
- 5-Oxopentanoate <=> Glutarate. 5-Oxopentanoate + NAD+ + H2O <=> Glutarate + NADH + H+ (R02401, EC 1.2.1.20). Catalysed by succinate-semialdehyde dehydrogenase / glutarate-semialdehyde dehydrogenase: sS8_1420.
- Chorismate <=> Isochorismate (R01717, EC 5.4.4.2). Catalysed by isochorismate synthase: sS8_5013.
- L-2-Aminoadipate 6-semialdehyde <=> L-2-Aminoadipate (R13037). Catalysed by L-aminoadipate-semialdehyde dehydrogenase: sS8_3474.
- L-2-Aminoadipate <=> 2-Oxoadipate. L-2-Aminoadipate + 2-Oxoglutarate <=> 2-Oxoadipate + L-Glutamate (R01939, EC 2.6.1.39). Catalysed by 2-aminoadipate transaminase: sS8_4490.
- (S)-Malate <=> L-Malyl-CoA. ATP + (S)-Malate + CoA <=> ADP + Orthophosphate + L-Malyl-CoA (R01256, EC 6.2.1.9). Catalysed by malate-CoA ligase subunit beta: sS8_2224.
- alpha-D-Glucose 6-phosphate <=> beta-D-Glucose 6-phosphate (R02739, EC 5.1.3.15, 5.3.1.9). Catalysed by glucose-6-phosphate 1-epimerase: sS8_3064; glucose-6-phosphate isomerase: sS8_4014.
- D-Ribulose 1,5-bisphosphate <=> 2-Phosphoglycolate + 3-Phospho-D-glycerate. D-Ribulose 1,5-bisphosphate + Oxygen <=> 3-Phospho-D-glycerate + 2-Phosphoglycolate (R03140, EC 4.1.1.39). Catalysed by ribulose-bisphosphate carboxylase large chain: sS8_2433; ribulose-bisphosphate carboxylase small chain: sS8_2432.
- 2-Phosphoglycolate <=> Glycolate. 2-Phosphoglycolate + H2O <=> Glycolate + Orthophosphate (R01334, EC 3.1.3.18). Catalysed by phosphoglycolate phosphatase: sS8_2459.
- Glycolate + Oxygen <=> Glyoxylate + Hydrogen peroxide (R00475, EC 1.1.3.15). Catalysed by glycolate dehydrogenase FAD-linked subunit: sS8_0594; glycolate dehydrogenase FAD-binding subunit: sS8_0595.
- Glyoxylate + L-Glutamate <=> 2-Oxoglutarate + Glycine. Glycine + 2-Oxoglutarate <=> Glyoxylate + L-Glutamate (R00372, EC 2.6.1.-). Catalysed by 2-aminoadipate transaminase: sS8_4490.
- Glyoxylate <=> Glycine. L-Alanine + Glyoxylate <=> Pyruvate + Glycine (R00369, EC 2.6.1.-). Catalysed by 2-aminoadipate transaminase: sS8_4490.
- D-Glycerate <=> 3-Phospho-D-glycerate. ATP + D-Glycerate <=> ADP + 3-Phospho-D-glycerate (R01514, EC 2.7.1.31). Catalysed by D-glycerate 3-kinase: sS8_1476.
- L-Proline <=> L-Prolyl-[pcp]. L-Proline + Peptidyl-carrier protein + ATP <=> L-Prolyl-[pcp] + AMP + Diphosphate (R06746, EC 6.2.1.53). Catalysed by L-proline---[L-prolyl-carrier protein] ligase: sS8_1539.
- L-Prolyl-[pcp] <=> Pyrrole-2-carbonyl-[pcp]. L-Prolyl-[pcp] + 2 Electron-transferring flavoprotein <=> Pyrrole-2-carbonyl-[pcp] + 2 Reduced electron-transferring flavoprotein (R06747, EC 1.3.8.14). Catalysed by L-prolyl-PCP dehydrogenase: sS8_1540.
- Uridine <=> alpha-D-Ribose 1-phosphate. Uridine + Orthophosphate <=> Uracil + alpha-D-Ribose 1-phosphate (R01876, EC 2.4.2.2). Catalysed by purine/pyrimidine-nucleoside phosphorylase: sS8_2632.
- Demethylmenaquinol <=> Menaquinol. Demethylmenaquinol + S-Adenosyl-L-methionine <=> Menaquinol + S-Adenosyl-L-homocysteine (R09736, EC 2.1.1.163). Catalysed by demethylmenaquinone methyltransferase / 2-methoxy-6-polyprenyl-1,4-benzoquinol methylase: sS8_4947.
- trans-Cinnamate <=> cis-3-(3-Carboxyethenyl)-3,5-cyclohexadiene-1,2-diol. trans-Cinnamate + Oxygen + NADH + H+ <=> cis-3-(3-Carboxyethenyl)-3,5-cyclohexadiene-1,2-diol + NAD+ (R06783, EC 1.14.12.19). Catalysed by 3-phenylpropionate/trans-cinnamate dioxygenase ferredoxin reductase component: sS8_0833; 3-phenylpropionate/trans-cinnamate dioxygenase ferredoxin component: sS8_2519.
- 3-Oxoadipyl-CoA <=> Succinyl-CoA. Succinyl-CoA + Acetyl-CoA <=> CoA + 3-Oxoadipyl-CoA (R00829, EC 2.3.1.16). Catalysed by acetyl-CoA acyltransferase: sS8_4055.
- 3,4-Dihydroxy-L-phenylalanine <=> 4,5-seco-Dopa. 3,4-Dihydroxy-L-phenylalanine + Oxygen <=> 4,5-seco-Dopa (R08836, EC 1.13.11.-). Catalysed by 4,5-DOPA dioxygenase extradiol: sS8_4471.
- Coproporphyrin III <=> Fe-coproporphyrin III. Fe-coproporphyrin III + 2 H+ <=> Coproporphyrin III + Fe2+ (R11329, EC 4.99.1.9). Catalysed by protoporphyrin/coproporphyrin ferrochelatase: sS8_5607.
- (Z)-But-2-ene-1,2,3-tricarboxylate <=> (2S,3R)-3-Hydroxybutane-1,2,3-tricarboxylate. (2S,3R)-3-Hydroxybutane-1,2,3-tricarboxylate <=> (Z)-But-2-ene-1,2,3-tricarboxylate + H2O (R04425, EC 4.2.1.99). Catalysed by aconitate hydratase 2 / 2-methylisocitrate dehydratase: sS8_1027; aconitate hydratase A / 2-methylisocitrate dehydratase: sS8_5552.
- L-Leucine <=> 4-Methyl-2-oxopentanoate. L-Leucine + 2-Oxoglutarate <=> 4-Methyl-2-oxopentanoate + L-Glutamate (R01090, EC 2.6.1.42). Catalysed by branched-chain amino acid aminotransferase: sS8_4955.
- Oxaloacetate <=> L-Aspartate. L-Aspartate + 2-Oxoglutarate <=> Oxaloacetate + L-Glutamate (R00355, EC 2.6.1.1). Catalysed by aspartate aminotransferase: sS8_2783.
- CO2 <=> Formylmethanofuran. Formylmethanofuran + 2 Oxidized ferredoxin + H2O <=> Methanofuran + 2 Reduced ferredoxin + CO2 + 2 H+ (R03015, EC 1.2.7.12). Catalysed by formylmethanofuran dehydrogenase subunit A: sS8_3399; formylmethanofuran dehydrogenase subunit B: sS8_3398; formylmethanofuran dehydrogenase subunit C: sS8_3402.
- Formylmethanofuran <=> 5-Formyl-5,6,7,8-tetrahydromethanopterin. Formylmethanofuran + 5,6,7,8-Tetrahydromethanopterin <=> Methanofuran + 5-Formyl-5,6,7,8-tetrahydromethanopterin (R03390, EC 2.3.1.101). Catalysed by formylmethanofuran--tetrahydromethanopterin N-formyltransferase: sS8_3401.
- 5-Formyl-5,6,7,8-tetrahydromethanopterin <=> 5,10-Methenyltetrahydromethanopterin. 5,10-Methenyltetrahydromethanopterin + H2O <=> 5-Formyl-5,6,7,8-tetrahydromethanopterin + H+ (R03464, EC 3.5.4.27). Catalysed by methenyltetrahydromethanopterin cyclohydrolase: sS8_3394.
- Sirohydrochlorin <=> Siroheme. Siroheme + 2 H+ <=> Fe2+ + Sirohydrochlorin (R02864, EC 4.99.1.4). Catalysed by uroporphyrin-III C-methyltransferase / precorrin-2 dehydrogenase / sirohydrochlorin ferrochelatase: sS8_1575.
- N-Acetyl-L-citrulline <=> L-Citrulline. N-Acetyl-L-citrulline + H2O <=> Acetate + L-Citrulline (R09107, EC 3.5.1.16). Catalysed by acetylornithine deacetylase: sS8_2334.
- Anthraniloyl-CoA <=> 2-Methylquinolin-4-ol. Anthraniloyl-CoA + 2 Malonyl-CoA <=> 2-Methylquinolin-4-ol + 3 CO2 + 3 CoA (R12049, EC 2.3.1.-). Catalysed by acyl carrier protein: sS8_2839, sS8_3203, sS8_4722.
- Indoleglycerol phosphate <=> Indole. Indoleglycerol phosphate <=> Indole + D-Glyceraldehyde 3-phosphate (R02340, EC 4.2.1.20). Catalysed by tryptophan synthase alpha chain: sS8_1037; tryptophan synthase beta chain: sS8_1038.
- Nitrogen <=> Ammonia. 16 ATP + Nitrogen + 8 Reduced ferredoxin + 8 H+ + 16 H2O <=> 16 Orthophosphate + 16 ADP + 8 Oxidized ferredoxin + 2 Ammonia + Hydrogen (R05185, EC 1.18.6.1). Catalysed by nitrogenase molybdenum-iron protein alpha chain: sS8_5466; nitrogenase molybdenum-iron protein beta chain: sS8_3118, sS8_5467.
- Hydroxylamine <=> Nitrite. Hydroxylamine + H2O + 4 Ferricytochrome c <=> Nitrite + 4 Ferrocytochrome c + 5 H+ (R10164, EC 1.7.2.6). Catalysed by hydroxylamine dehydrogenase: sS8_3996.
- Nitric oxide <=> Nitrous oxide. 2 Nitric oxide + 2 Ferrocytochrome c + 2 H+ <=> Nitrous oxide + 2 Ferricytochrome c + H2O (R00294, EC 1.7.2.5). Catalysed by nitric oxide reductase subunit C: sS8_3034.
- Acetate <=> Acetyl phosphate. ATP + Acetate <=> ADP + Acetyl phosphate (R00315, EC 2.7.2.1). Catalysed by acetate kinase: sS8_2955.
- Acetate <=> Acetyl-CoA. ATP + Acetate + CoA <=> AMP + Diphosphate + Acetyl-CoA (R00235, EC 6.2.1.1). Catalysed by acetyl-CoA synthetase: sS8_0623.
- 5,10-Methylenetetrahydrofolate <=> 5-Methyltetrahydrofolate. 5-Methyltetrahydrofolate + NAD+ <=> 5,10-Methylenetetrahydrofolate + NADH + H+ (R07168, EC 1.5.1.54). Catalysed by methylenetetrahydrofolate reductase (NADH): sS8_3782.
- L-4-Hydroxyphenylglycine + L-Arginine + L-Serine <=> Nocardicin G. 5 ATP + 3 L-4-Hydroxyphenylglycine + L-Arginine + L-Serine + H2O <=> 5 AMP + 5 Diphosphate + Nocardicin G + L-4-Hydroxyphenylglycyl-L-arginine (R10880). Catalysed by MbtH protein: sS8_1097.
- Thiamin monophosphate <=> Thiamine. Thiamin monophosphate + H2O <=> Thiamine + Orthophosphate (R02135, EC 3.1.3.1, 3.1.3.100). Catalysed by alkaline phosphatase: sS8_3231; ribosome biogenesis GTPase / thiamine phosphate phosphatase: sS8_1001.
- 2-trans,6-trans-Farnesal <=> Farnesoic acid. 2-trans,6-trans-Farnesal + NAD+ + H2O <=> Farnesoic acid + NADH + H+ (R08146, EC 1.2.1.3). Catalysed by aldehyde dehydrogenase (NAD+): sS8_0817.
- L-Threonine <=> 2-Oxobutanoate. L-Threonine <=> 2-Oxobutanoate + Ammonia (R00996, EC 4.3.1.19). Catalysed by threonine dehydratase: sS8_3336.
- 7,8-Dihydroneopterin 3'-triphosphate <=> 6-Pyruvoyltetrahydropterin. 7,8-Dihydroneopterin 3'-triphosphate <=> 6-Pyruvoyltetrahydropterin + Triphosphate (R04286, EC 4.2.3.12). Catalysed by 6-pyruvoyltetrahydropterin/6-carboxytetrahydropterin synthase: sS8_1347, sS8_3887.
- N-Acetyl-D-mannosamine 6-phosphate <=> N-Acetylneuraminate 9-phosphate. N-Acetylneuraminate 9-phosphate + Orthophosphate <=> N-Acetyl-D-mannosamine 6-phosphate + Phosphoenolpyruvate + H2O (R04435, EC 2.5.1.56). Catalysed by N-acetylneuraminate synthase: sS8_2961.
- Ammonia <=> L-Glutamine. ATP + L-Glutamate + Ammonia <=> ADP + Orthophosphate + L-Glutamine (R00253, EC 6.3.1.2). Catalysed by glutamine synthetase: sS8_4656.
- (2R)-3-Sulfolactate <=> 3-Sulfopyruvate. (2R)-3-Sulfolactate + NAD+ <=> 3-Sulfopyruvate + NADH + H+ (R07136, EC 1.1.1.37). Catalysed by malate dehydrogenase: sS8_4318.
- O-Phospho-L-homoserine <=> L-Threonine. O-Phospho-L-homoserine + H2O <=> L-Threonine + Orthophosphate (R01466, EC 4.2.3.1). Catalysed by threonine synthase: sS8_4449.
- L-Serine <=> Pyruvate. L-Serine <=> Pyruvate + Ammonia (R00220, EC 4.3.1.17, 4.3.1.19). Catalysed by L-serine dehydratase: sS8_0234; threonine dehydratase: sS8_3336.
- 3-Aminopropanal <=> beta-Alanine. 3-Aminopropanal + NAD+ + H2O <=> beta-Alanine + NADH + H+ (R00904, EC 1.2.1.3). Catalysed by aldehyde dehydrogenase (NAD+): sS8_0817.
- 8-Amino-7-(carboxyamino)nonanoate <=> Dethiobiotin. 8-Amino-7-(carboxyamino)nonanoate + ATP <=> Dethiobiotin + ADP + Orthophosphate (R12934, EC 6.3.3.3). Catalysed by dethiobiotin synthetase: sS8_4598.
- L-Histidine <=> Hercynine. L-Histidine + 3 S-Adenosyl-L-methionine + H+ <=> Hercynine + 3 S-Adenosyl-L-homocysteine (R01169, EC 2.1.1.44). Catalysed by L-histidine Nalpha-methyltransferase: sS8_2261.
- Decaprenol phosphate + UDP-N-acetyl-D-glucosamine <=> GlcNAc-pyrophosphoryldecaprenol. UDP-N-acetyl-D-glucosamine + Decaprenol phosphate <=> UMP + GlcNAc-pyrophosphoryldecaprenol (R12075, EC 2.7.8.35). Catalysed by UDP-GlcNAc:undecaprenyl-phosphate/decaprenyl-phosphate GlcNAc-1-phosphate transferase: sS8_0395, sS8_5651.
- S-Adenosyl-L-homocysteine <=> L-Homocysteine. S-Adenosyl-L-homocysteine + H2O <=> Adenosine + L-Homocysteine (R00192, EC 3.13.2.1). Catalysed by adenosylhomocysteinase: sS8_3783.
- 1D-myo-Inositol 3-phosphate <=> myo-Inositol. 1D-myo-Inositol 3-phosphate + H2O <=> myo-Inositol + Orthophosphate (R01187, EC 3.1.3.25). Catalysed by myo-inositol-1(or 4)-monophosphatase: sS8_3656, sS8_4177.
- N4-Acetylaminobutanal <=> 4-Acetamidobutanoate. N4-Acetylaminobutanal + NAD+ + H2O <=> 4-Acetamidobutanoate + NADH + H+ (R05050, EC 1.2.1.3). Catalysed by aldehyde dehydrogenase (NAD+): sS8_0817.
- L-Arginine <=> Guanidinoacetate. L-Arginine + Glycine <=> L-Ornithine + Guanidinoacetate (R00565, EC 2.1.4.1). Catalysed by glycine amidinotransferase: sS8_0925.
- UDP-alpha-D-galactose <=> UDP-glucose. UDP-glucose <=> UDP-alpha-D-galactose (R00291, EC 5.1.3.2). Catalysed by UDP-glucose 4-epimerase: sS8_0771.
- 1-Acyl-sn-glycerol 3-phosphate <=> Phosphatidate. Phosphatidate + CoA <=> 1-Acyl-sn-glycerol 3-phosphate + Acyl-CoA (R02241, EC 2.3.1.51). Catalysed by 1-acyl-sn-glycerol-3-phosphate acyltransferase: sS8_1294.
- 2,5-Dioxopentanoate <=> 2-Oxoglutarate. 2,5-Dioxopentanoate + NADP+ + H2O <=> 2-Oxoglutarate + NADPH + H+ (R00264, EC 1.2.1.3). Catalysed by aldehyde dehydrogenase (NAD+): sS8_0817.
- D-glycero-alpha-D-manno-Heptose 1,7-bisphosphate <=> D-glycero-alpha-D-manno-Heptose 1-phosphate. D-glycero-alpha-D-manno-Heptose 1,7-bisphosphate + H2O <=> D-glycero-alpha-D-manno-Heptose 1-phosphate + Orthophosphate (R09771, EC 3.1.3.83). Catalysed by D-glycero-D-manno-heptose 1,7-bisphosphate phosphatase: sS8_1293.
- 3-(Methylthio)propanoyl-CoA <=> 3-(Methylthio)acryloyl-CoA. 3-(Methylthio)propanoyl-CoA + Acceptor <=> 3-(Methylthio)acryloyl-CoA + Reduced acceptor (R11130, EC 1.3.99.41). Catalysed by 3-(methylsulfanyl)propanoyl-CoA dehydrogenase: sS8_4053.
- Prephenate <=> Phenylpyruvate. Prephenate <=> Phenylpyruvate + H2O + CO2 (R01373, EC 4.2.1.51). Catalysed by chorismate mutase / prephenate dehydratase: sS8_2757.
- Phenylpyruvate <=> L-Phenylalanine. L-Phenylalanine + 2-Oxoglutarate <=> Phenylpyruvate + L-Glutamate (R00694, EC 2.6.1.1). Catalysed by aspartate aminotransferase: sS8_2783.
- Succinate semialdehyde <=> Succinate. Succinate semialdehyde + NAD+ + H2O <=> Succinate + NADH + H+ (R00713, EC 1.2.1.16). Catalysed by succinate-semialdehyde dehydrogenase / glutarate-semialdehyde dehydrogenase: sS8_1420.
- Succinate semialdehyde <=> Succinate. Succinate semialdehyde + NADP+ + H2O <=> Succinate + NADPH + H+ (R00714, EC 1.2.1.16, 1.2.1.79). Catalysed by succinate-semialdehyde dehydrogenase / glutarate-semialdehyde dehydrogenase: sS8_1420.
- alpha-D-Glucose 6-phosphate <=> D-Glucose 1-phosphate. D-Glucose 1-phosphate <=> alpha-D-Glucose 6-phosphate (R00959, EC 5.4.2.2). Catalysed by phosphoglucomutase: sS8_4003.
- Toluene <=> Benzyl alcohol. Benzyl alcohol + 2 Oxidized ferredoxin + H2O <=> Toluene + Oxygen + 2 Reduced ferredoxin + 2 H+ (R02550, EC 1.14.15.26, 1.14.13.-). Catalysed by toluene monooxygenase system ferredoxin subunit: sS8_4250, sS8_5417, sS8_5458.
- CDP-diacylglycerol <=> Phosphatidylserine. CDP-diacylglycerol + L-Serine <=> CMP + Phosphatidylserine (R01800, EC 2.7.8.8). Catalysed by CDP-diacylglycerol---serine O-phosphatidyltransferase: sS8_0681.
- L-Arogenate <=> L-Phenylalanine. L-Arogenate <=> L-Phenylalanine + H2O + CO2 (R00691, EC 4.2.1.51). Catalysed by chorismate mutase / prephenate dehydratase: sS8_2757.
- N-Acetyl-D-mannosamine <=> N-Acetylneuraminate. N-Acetylneuraminate + Orthophosphate <=> N-Acetyl-D-mannosamine + Phosphoenolpyruvate + H2O (R01804, EC 2.5.1.56). Catalysed by N-acetylneuraminate synthase: sS8_2961.
- UDP-glucuronate <=> UDP-D-xylose. UDP-glucuronate <=> UDP-D-xylose + CO2 (R01384, EC 4.1.1.35). Catalysed by UDP-glucuronate decarboxylase: sS8_4816.
- N-Acylsphingosine <=> Glucosylceramide. UDP-glucose + N-Acylsphingosine <=> UDP + Glucosylceramide (R01497, EC 2.4.1.80). Catalysed by ceramide glucosyltransferase: sS8_0062.
- UDP-N-acetyl-alpha-D-glucosamine <=> UDP-N-acetyl-D-mannosamine (R00420, EC 5.1.3.14). Catalysed by UDP-N-acetylglucosamine 2-epimerase (non-hydrolysing): sS8_5639.
- Hexadecanoic acid <=> Palmitoyl-CoA. ATP + Hexadecanoic acid + CoA <=> AMP + Palmitoyl-CoA + Diphosphate (R01280, EC 6.2.1.3). Catalysed by long-chain-fatty-acid---CoA ligase: sS8_0749, sS8_3185, sS8_4020, sS8_4056, sS8_5623.
- Ubiquinone + NADH + H+ => Ubiquinol + NAD+. Ubiquinone + NADH + H+ + 4 H+ <=> Ubiquinol + NAD+ + 4 H+ (R11945, EC 7.1.1.2). Catalysed by NADH-quinone oxidoreductase subunit A: sS8_4417; NADH-quinone oxidoreductase subunit B: sS8_4418; NADH-quinone oxidoreductase subunit E: sS8_4423; NADH-quinone oxidoreductase subunit F: sS8_4424; NADH-quinone oxidoreductase subunit G: sS8_4425; NADH-quinone oxidoreductase subunit H: sS8_4426; NADH-quinone oxidoreductase subunit I: sS8_4427; NADH-quinone oxidoreductase subunit J: sS8_4428; NADH-quinone oxidoreductase subunit K: sS8_4429; NADH-quinone oxidoreductase subunit L: sS8_4430; NADH-quinone oxidoreductase subunit M: sS8_1460; NADH-quinone oxidoreductase subunit N: sS8_4432; NADH-quinone oxidoreductase subunit C/D: sS8_4419.
- Thiosulfate <=> Sulfate. Thiosulfate + 5 H2O + 8 Ferricytochrome c <=> 2 Sulfate + 8 Ferrocytochrome c + 10 H+ (R10151). Catalysed by sulfane dehydrogenase subunit SoxC: sS8_0590; sulfur-oxidizing protein SoxZ: sS8_5291; S-disulfanyl-L-cysteine oxidoreductase SoxD: sS8_0589.
- Hydrogen sulfide <=> Sulfur. Hydrogen sulfide + 2 Ferricytochrome c <=> Sulfur + 2 Ferrocytochrome c + 2 H+ (R09499, EC 1.8.2.3). Catalysed by sulfide dehydrogenase [flavocytochrome c] flavoprotein chain: sS8_1791; cytochrome subunit of sulfide dehydrogenase: sS8_1790.
- 2-Oxoadipate <=> Glutaryl-CoA. 2-Oxoadipate + CoA + NAD+ <=> Glutaryl-CoA + CO2 + NADH + H+ (R01933, EC 1.2.1.-). Catalysed by dihydrolipoyl dehydrogenase: sS8_5310; 2-oxoglutarate dehydrogenase E2 component (dihydrolipoamide succinyltransferase): sS8_2620.
- Presqualene diphosphate <=> 4,4'-Diapophytoene. Presqualene diphosphate <=> 4,4'-Diapophytoene + Diphosphate (R09793, EC 2.5.1.96). Catalysed by 4,4'-diapophytoene synthase: sS8_2361.
- 6-Deoxy-6-sulfo-D-fructose <=> 6-Deoxy-6-sulfo-D-fructose 1-phosphate. ATP + 6-Deoxy-6-sulfo-D-fructose <=> ADP + 6-Deoxy-6-sulfo-D-fructose 1-phosphate (R10970, EC 2.7.1.184). Catalysed by sulfofructose kinase: sS8_3280.
- Malonyl-[acyl-carrier protein] + Hexadecanoyl-[acp] <=> 3-Oxostearoyl-[acp]. Hexadecanoyl-[acp] + Malonyl-[acyl-carrier protein] <=> 3-Oxostearoyl-[acp] + Acyl-carrier protein + CO2 (R07762, EC 2.3.1.179, 2.3.1.41). Catalysed by 3-oxoacyl-[acyl-carrier-protein] synthase I: sS8_2910, sS8_3825; 3-oxoacyl-[acyl-carrier-protein] synthase II: sS8_3199, sS8_3202, sS8_4723.
- 3-Oxostearoyl-[acp] <=> (3R)-3-Hydroxyoctadecanoyl-[acyl-carrier protein]. 3-Oxostearoyl-[acp] + NADPH + H+ <=> (3R)-3-Hydroxyoctadecanoyl-[acyl-carrier protein] + NADP+ (R07763, EC 1.1.1.100). Catalysed by 3-oxoacyl-[acyl-carrier protein] reductase: sS8_2355, sS8_3193, sS8_3194, sS8_3201, sS8_3507, sS8_4721.
- (3R)-3-Hydroxyoctadecanoyl-[acyl-carrier protein] <=> (2E)-Octadecenoyl-[acp]. (3R)-3-Hydroxyoctadecanoyl-[acyl-carrier protein] <=> (2E)-Octadecenoyl-[acp] + H2O (R07764, EC 2.3.1.-, 4.2.1.-). Catalysed by 3-hydroxyacyl-[acyl-carrier-protein] dehydratase: sS8_2350, sS8_2841, sS8_2976, sS8_3197, sS8_3198.
- (2E)-Octadecenoyl-[acp] <=> Octadecanoyl-[acyl-carrier protein]. (2E)-Octadecenoyl-[acp] + NADH + H+ <=> Octadecanoyl-[acyl-carrier protein] + NAD+ (R07765, EC 1.3.1.9). Catalysed by enoyl-[acyl-carrier protein] reductase I: sS8_4965.
- Retinol <=> Retinal. Retinol + NAD+ <=> Retinal + NADH + H+ (R02124, EC 1.1.1.1). Catalysed by alcohol dehydrogenase, propanol-preferring: sS8_0689.
- Pantetheine 4'-phosphate <=> Dephospho-CoA. Dephospho-CoA + H2O <=> Pantetheine 4'-phosphate + AMP (R03036, EC 3.6.1.9). Catalysed by nucleoside triphosphate diphosphatase: sS8_3540.
- Acetoacetyl-CoA <=> Acetoacetate. ATP + Acetoacetate + CoA <=> AMP + Diphosphate + Acetoacetyl-CoA (R01357, EC 6.2.1.16). Catalysed by acetoacetyl-CoA synthetase: sS8_0045.
- (R)-3-Hydroxybutanoyl-CoA <=> Poly-beta-hydroxybutyrate. n (R)-3-Hydroxybutanoyl-CoA <=> Poly-beta-hydroxybutyrate + n CoA (R04254, EC 2.3.1.304). Catalysed by poly[(R)-3-hydroxyalkanoate] polymerase subunit PhaE: sS8_1415.
- Poly-beta-hydroxybutyrate <=> (R)-3-((R)-3-Hydroxybutanoyloxy)butanoate. Poly-beta-hydroxybutyrate + H2O <=> Poly[(R)-3-hydroxybutanoate]x + (R)-3-((R)-3-Hydroxybutanoyloxy)butanoate (R05118, EC 3.1.1.75). Catalysed by poly(3-hydroxybutyrate) depolymerase: sS8_1655.
- 24-Methylenecholesterol <=> 24-epi-Campesterol. 24-Methylenecholesterol + NADPH + H+ <=> 24-epi-Campesterol + NADP+ (R11096, EC 1.3.1.-). Catalysed by Delta24-sterol reductase: sS8_2579.
- Propanoyl-CoA <=> 2-Methylacetoacetyl-CoA. Propanoyl-CoA + Acetyl-CoA <=> CoA + 2-Methylacetoacetyl-CoA (R00927, EC 2.3.1.16). Catalysed by acetyl-CoA acyltransferase: sS8_4055.
- 2,5-Dichloro-4-oxohex-2-enedioate <=> 2,5-Dichloro-carboxymethylenebut-2-en-4-olide. 2,5-Dichloro-carboxymethylenebut-2-en-4-olide + H2O <=> 2,5-Dichloro-4-oxohex-2-enedioate (R06835, EC 3.1.1.45). Catalysed by carboxymethylenebutenolidase: sS8_4256.
- L-Glutamate <=> L-Glutamine. L-Glutamine + H2O <=> L-Glutamate + Ammonia (R00256, EC 6.3.5.5). Catalysed by carbamoyl-phosphate synthase large subunit: sS8_1675; carbamoyl-phosphate synthase small subunit: sS8_1676.
- 2-Oxoglutarate <=> L-Glutamate. 2 L-Glutamate + NADP+ <=> L-Glutamine + 2-Oxoglutarate + NADPH + H+ (R00114, EC 1.4.1.13). Catalysed by glutamate synthase (NADPH) small chain: sS8_5618.
- L-Glutamate <=> (S)-1-Pyrroline-5-carboxylate. (S)-1-Pyrroline-5-carboxylate + NAD+ + 2 H2O <=> L-Glutamate + NADH + H+ (R00707, EC 1.2.1.88). Catalysed by RHH-type transcriptional regulator, proline utilization regulon repressor / proline dehydrogenase / delta 1-pyrroline-5-carboxylate dehydrogenase: sS8_2177.
- 2-Oxoglutarate <=> L-Glutamate. L-Glutamate + NAD+ + H2O <=> 2-Oxoglutarate + Ammonia + NADH + H+ (R00243, EC 1.4.1.2). Catalysed by glutamate dehydrogenase: sS8_2938.
- (4R)-4-Hydroxy-2-oxoglutarate <=> L-erythro-4-Hydroxyglutamate. L-erythro-4-Hydroxyglutamate + 2-Oxoglutarate <=> (4R)-4-Hydroxy-2-oxoglutarate + L-Glutamate (R05052, EC 2.6.1.1). Catalysed by aspartate aminotransferase: sS8_2783.
- L-erythro-4-Hydroxyglutamate <=> L-1-Pyrroline-3-hydroxy-5-carboxylate. L-1-Pyrroline-3-hydroxy-5-carboxylate + NAD+ + 2 H2O <=> L-erythro-4-Hydroxyglutamate + NADH + H+ (R04444, EC 1.2.1.88). Catalysed by RHH-type transcriptional regulator, proline utilization regulon repressor / proline dehydrogenase / delta 1-pyrroline-5-carboxylate dehydrogenase: sS8_2177.
- L-erythro-4-Hydroxyglutamate <=> L-1-Pyrroline-3-hydroxy-5-carboxylate. L-1-Pyrroline-3-hydroxy-5-carboxylate + NADP+ + 2 H2O <=> L-erythro-4-Hydroxyglutamate + NADPH + H+ (R04445, EC 1.2.1.88). Catalysed by RHH-type transcriptional regulator, proline utilization regulon repressor / proline dehydrogenase / delta 1-pyrroline-5-carboxylate dehydrogenase: sS8_2177.
- L-erythro-4-Hydroxyglutamate <=> L-4-Hydroxyglutamate semialdehyde. L-erythro-4-Hydroxyglutamate + NADH + H+ <=> L-4-Hydroxyglutamate semialdehyde + NAD+ + H2O (R05051, EC 1.2.1.88). Catalysed by RHH-type transcriptional regulator, proline utilization regulon repressor / proline dehydrogenase / delta 1-pyrroline-5-carboxylate dehydrogenase: sS8_2177.
- (4R)-4-Hydroxy-2-oxoglutarate <=> L-erythro-4-Hydroxyglutamate. D-Aspartate + (4R)-4-Hydroxy-2-oxoglutarate <=> Oxaloacetate + L-erythro-4-Hydroxyglutamate (R05053, EC 2.6.1.21). Catalysed by D-alanine transaminase: sS8_3327.
- Glyoxylate <=> Glycolate. Glycolate + Acceptor <=> Glyoxylate + Reduced acceptor (R00476, EC 1.1.99.14). Catalysed by glycolate dehydrogenase FAD-linked subunit: sS8_0594; glycolate dehydrogenase FAD-binding subunit: sS8_0595.
- Glycine <=> L-2-Amino-3-oxobutanoic acid. Acetyl-CoA + Glycine <=> CoA + L-2-Amino-3-oxobutanoic acid (R00371, EC 2.3.1.29). Catalysed by glycine C-acetyltransferase: sS8_4334.
- Ammonia <=> Hydroxylamine. Ammonia + NAD+ + H2O <=> Hydroxylamine + NADH + H+ (R00143, EC 1.7.99.1). Catalysed by hydroxylamine reductase: sS8_1772.
- Acetate <=> Acetyl adenylate. ATP + Acetate <=> Diphosphate + Acetyl adenylate (R00316, EC 6.2.1.1). Catalysed by acetyl-CoA synthetase: sS8_0623.
- Acetyl adenylate <=> Acetyl-CoA. Acetyl adenylate + CoA <=> AMP + Acetyl-CoA (R00236, EC 6.2.1.1). Catalysed by acetyl-CoA synthetase: sS8_0623.
- Acetaldehyde <=> Acetate. Acetaldehyde + NAD+ + H2O <=> Acetate + NADH + H+ (R00710, EC 1.2.1.3). Catalysed by aldehyde dehydrogenase (NAD+): sS8_0817.
- Acetyl phosphate <=> Acetate. Acetyl phosphate + H2O <=> Acetate + Orthophosphate (R00317, EC 3.6.1.7). Catalysed by acylphosphatase: sS8_1143.
- Pyruvate <=> (R)-Lactate. (R)-Lactate + NAD+ <=> Pyruvate + NADH + H+ (R00704, EC 1.1.1.28). Catalysed by D-lactate dehydrogenase: sS8_0737.
- L-Cysteate <=> 3-Sulfopyruvate. L-Cysteate + 2-Oxoglutarate <=> 3-Sulfopyruvate + L-Glutamate (R02433, EC 2.6.1.1). Catalysed by aspartate aminotransferase: sS8_2783.
- Pyruvate <=> D-Alanine. D-Alanine + 2-Oxoglutarate <=> Pyruvate + D-Glutamate (R01148, EC 2.6.1.21). Catalysed by D-alanine transaminase: sS8_3327.
- D-Alanine <=> D-Alanyl-D-alanine. ATP + 2 D-Alanine <=> ADP + Orthophosphate + D-Alanyl-D-alanine (R01150, EC 6.3.2.4). Catalysed by D-alanine-D-alanine ligase: sS8_4647.
- Pyruvate <=> D-Alanine. D-Amino acid + Pyruvate <=> 2-Oxo acid + D-Alanine (R01344, EC 2.6.1.21). Catalysed by D-alanine transaminase: sS8_3327.
- Pyruvate <=> Mercaptopyruvate. Mercaptopyruvate + Thioredoxin <=> Hydrogen sulfide + Pyruvate + Thioredoxin disulfide (R03105, EC 2.8.1.2). Catalysed by thiosulfate/3-mercaptopyruvate sulfurtransferase: sS8_1564.
- 3-Sulfinylpyruvate <=> 3-Sulfino-L-alanine. 3-Sulfino-L-alanine + 2-Oxoglutarate <=> 3-Sulfinylpyruvate + L-Glutamate (R02619, EC 2.6.1.1). Catalysed by aspartate aminotransferase: sS8_2783.
- L-Cysteine + [Enzyme]-cysteine <=> [Enzyme]-S-sulfanylcysteine. [Enzyme]-cysteine + L-Cysteine <=> [Enzyme]-S-sulfanylcysteine + L-Alanine (R07460, EC 2.8.1.7). Catalysed by cysteine desulfurase: sS8_3216, sS8_3438, sS8_5435, sS8_5518.
- Mercaptopyruvate <=> L-Cysteine. L-Cysteine + 2-Oxoglutarate <=> Mercaptopyruvate + Glutamate (R00896, EC 2.6.1.1). Catalysed by aspartate aminotransferase: sS8_2783.
- Phosphoenolpyruvate <=> Pyruvate. Nucleoside triphosphate + Pyruvate <=> NDP + Phosphoenolpyruvate (R02320, EC 2.7.1.40). Catalysed by pyruvate kinase: sS8_4562.
- Oxaloacetate <=> L-Aspartate. L-Aspartate + H2O + Oxygen <=> Oxaloacetate + Ammonia + Hydrogen peroxide (R00357, EC 1.4.3.16). Catalysed by L-aspartate oxidase: sS8_5591.
- Oxaloacetate <=> Pyruvate. Oxaloacetate + 2 Sodium cation <=> Pyruvate + CO2 + 2 Sodium cation (R12212, EC 7.2.4.2). Catalysed by oxaloacetate decarboxylase (Na+ extruding) subunit alpha: sS8_1424; oxaloacetate decarboxylase (Na+ extruding) subunit gamma: sS8_1425; carboxybiotin decarboxylase: sS8_1423.
- 2-Oxoglutarate <=> Succinyl-CoA. 2-Oxoglutarate + CoA + NAD+ <=> Succinyl-CoA + CO2 + NADH + H+ (R08549, EC 1.2.1.105). Catalysed by 2-oxoglutarate dehydrogenase E1 component: sS8_2619; dihydrolipoyl dehydrogenase: sS8_5310; 2-oxoglutarate dehydrogenase E2 component (dihydrolipoamide succinyltransferase): sS8_2620.
- Lanosterol <=> 4,4-Dimethyl-5alpha-cholesta-8,14,24-trien-3beta-ol. Lanosterol + 6 Reduced ferredoxin + 6 H+ + 3 Oxygen <=> 4,4-Dimethyl-5alpha-cholesta-8,14,24-trien-3beta-ol + Formate + 6 Oxidized ferredoxin + 4 H2O (R12323, EC 1.14.15.36). Catalysed by sterol 14alpha-demethylase: sS8_2580.
- Desmosterol <=> Cholesterol. Cholesterol + NADP+ <=> Desmosterol + H+ + NADPH (R01457, EC 1.3.1.72). Catalysed by Delta24-sterol reductase: sS8_2579.
- 7-Dehydrodesmosterol <=> 7-Dehydrocholesterol. 7-Dehydrodesmosterol + NADPH + H+ <=> 7-Dehydrocholesterol + NADP+ (R07507, EC 1.3.1.72). Catalysed by Delta24-sterol reductase: sS8_2579.
- 5'-Methylthioadenosine <=> 5'-S-Methyl-5'-thioinosine. 5'-Methylthioadenosine + H2O <=> 5'-S-Methyl-5'-thioinosine + Ammonia (R09660, EC 3.5.4.31). Catalysed by 5-methylthioadenosine/S-adenosylhomocysteine deaminase: sS8_2246.
- 5'-S-Methyl-5'-thioinosine <=> S-Methyl-5-thio-D-ribose 1-phosphate. 5'-S-Methyl-5'-thioinosine + Orthophosphate <=> Hypoxanthine + S-Methyl-5-thio-D-ribose 1-phosphate (R09668, EC 2.4.2.44). Catalysed by 5'-methylthioinosine phosphorylase: sS8_5293.
- Lathosterol <=> 5alpha-Cholesta-7,24-dien-3beta-ol. Lathosterol + NADP+ <=> 5alpha-Cholesta-7,24-dien-3beta-ol + NADPH + H+ (R05703, EC 1.3.1.72). Catalysed by Delta24-sterol reductase: sS8_2579.
- 2-Hydroxy-6-oxoocta-2,4,7-trienoate <=> 3-Vinylcatechol. 3-Vinylcatechol + Oxygen <=> 2-Hydroxy-6-oxoocta-2,4,7-trienoate (R05404, EC 1.13.11.2). Catalysed by catechol 2,3-dioxygenase: sS8_2508.
- (S)-3-Hydroxyisobutyrate <=> (S)-Methylmalonate semialdehyde. (S)-3-Hydroxyisobutyrate + NAD+ <=> (S)-Methylmalonate semialdehyde + NADH + H+ (R05066, EC 1.1.1.31). Catalysed by 3-hydroxyisobutyrate dehydrogenase: sS8_2127.
